filtered-Reactions.tbl (DriesClose/Validation-PaRMMoSaHN): 3,5-dichlorocatechol degradation
Organism: an organism or community that the file does not name
3 reactions and 3 genes.

- H+ + NADH + Maleylacetate → NAD + 3-Oxoadipate in the cytosol. 3-oxoadipate:NAD+ oxidoreductase (EC 1.3.1.32), encoded by EGBHEG_04120 or EGBHEG_26430 or EGBHEG_26450.
- H+ + NADPH + Maleylacetate → NADP + 3-Oxoadipate in the cytosol. 3-oxoadipate:NADP+ oxidoreductase (EC 1.3.1.32), encoded by EGBHEG_04120 or EGBHEG_26430 or EGBHEG_26450.
- H+ + NADH + 5-Methylmaleylacetate → NAD + 2-Methyl-3-oxoadipate in the cytosol. maleylacetate reductase (EC 1.3.1.32), encoded by EGBHEG_04120 or EGBHEG_26430 or EGBHEG_26450.